blankName (saracardoso/Metabolic_Models): Carnitine shuttle (cytosolic)
Organism: Homo sapiens
56 reactions and 3 genes.

- CoA + O-acetylcarnitine <-> acetyl-CoA + L-carnitine in the cytosol. MAR02591 (EC 2.3.1.21), encoded by CPT1A or CPT1C or CPT1B. PMID 14598172, 2351134, 6361812, 8132483. KEGG R02396; MetaNetX MNXR96926.
- butyryl-CoA + L-carnitine <-> CoA + O-butanoylcarnitine in the cytosol. MAR00159 (EC 2.3.1.21), encoded by CPT1A or CPT1C or CPT1B. PMID 12133002, 4475632, 5810070.
- CoA + O-propanoylcarnitine <-> L-carnitine + propanoyl-CoA in the cytosol. MAR02594 (EC 2.3.1.21), encoded by CPT1A or CPT1C or CPT1B. PMID 12133002, 4475632, 5810070.
- CoA + malonyl-carnitin <-> L-carnitine + malonyl-CoA in the cytosol. MAR02599 (EC 2.3.1.21), encoded by CPT1A or CPT1C or CPT1B. PMID 1735445, 1988962, 2355017, 6361812, 7892212. KEGG R01923; MetaNetX MNXR105343, MNXR107232.
- CoA + dodecanoylcarnitine <-> lauroyl-CoA + L-carnitine in the cytosol. MAR02602 (EC 2.3.1.21), encoded by CPT1A or CPT1C or CPT1B.
- CoA + tridecanoylcarnitine <-> L-carnitine + tridecanoyl-CoA in the cytosol. MAR02605 (EC 2.3.1.21), encoded by CPT1A or CPT1C or CPT1B.
- CoA + tetradecanoylcarnitine <-> L-carnitine + myristoyl-CoA in the cytosol. MAR02608 (EC 2.3.1.21), encoded by CPT1A or CPT1C or CPT1B.
- (9E)-tetradecenoyl-CoA + L-carnitine <-> CoA + tetradecenoylcarnitine(5) in the cytosol. MAR02611 (EC 2.3.1.21), encoded by CPT1A or CPT1C or CPT1B.
- (7Z)-tetradecenoyl-CoA + L-carnitine <-> CoA + tetradecenoylcarnitine(7) in the cytosol. MAR02614 (EC 2.3.1.21), encoded by CPT1A or CPT1C or CPT1B.
- 5-tetradecenoyl-CoA + L-carnitine <-> CoA + tetradecenoylcarnitine(9) in the cytosol. MAR02620 (EC 2.3.1.21), encoded by CPT1A or CPT1C or CPT1B.
- CoA + pentadecanoylcarnitine <-> L-carnitine + pentadecanoyl-CoA in the cytosol. MAR02623 (EC 2.3.1.21), encoded by CPT1A or CPT1C or CPT1B.
- CoA + L-palmitoylcarnitine <-> L-carnitine + palmitoyl-CoA in the cytosol. MAR02626 (EC 2.3.1.21), encoded by CPT1A or CPT1C or CPT1B. PMID 1735445, 1988962, 2355017, 6361812, 7892212, 14517221, 9691089, 11790793, 14711372, 11356169, 9344464. KEGG R01923; MetaNetX MNXR107232, MNXR96384.
- 7-hexadecenoyl-CoA + L-carnitine <-> CoA + hexadecenoylcarnitine(9) in the cytosol. MAR02633 (EC 2.3.1.21), encoded by CPT1A or CPT1C or CPT1B.
- CoA + palmitoleoyl-carnitine <-> L-carnitine + palmitoleoyl-CoA in the cytosol. MAR02636 (EC 2.3.1.21), encoded by CPT1A or CPT1C or CPT1B. PMID 1735445, 1988962, 2355017, 6361812, 7892212. KEGG R01923; MetaNetX MNXR107232.
- CoA + heptadecanoylcarnitine <-> heptadecanoyl-CoA + L-carnitine in the cytosol. MAR02642 (EC 2.3.1.21), encoded by CPT1A or CPT1C or CPT1B.
- (10Z)-heptadecenoyl-CoA + L-carnitine <-> CoA + heptadecenoylcarnitine(7) in the cytosol. MAR02648 (EC 2.3.1.21), encoded by CPT1A or CPT1C or CPT1B.
- 9-heptadecenoyl-CoA + L-carnitine <-> CoA + heptadecenoylcarnitine(8) in the cytosol. MAR02651 (EC 2.3.1.21), encoded by CPT1A or CPT1C or CPT1B.
- CoA + stearoylcarnitine <-> L-carnitine + stearoyl-CoA in the cytosol. MAR02654 (EC 2.3.1.21), encoded by CPT1A or CPT1C or CPT1B.
- (13Z)-octadecenoyl-CoA + L-carnitine <-> CoA + octadecenoylcarnitine(5) in the cytosol. MAR02657 (EC 2.3.1.21), encoded by CPT1A or CPT1C or CPT1B.
- CoA + octadecenoylcarnitine(7) <-> cis-vaccenoyl-CoA + L-carnitine in the cytosol. MAR02660 (EC 2.3.1.21), encoded by CPT1A or CPT1C or CPT1B.
- CoA + L-oleoylcarnitine <-> L-carnitine + oleoyl-CoA in the cytosol. MAR02663 (EC 2.3.1.21), encoded by CPT1A or CPT1C or CPT1B. PMID 1735445, 1988962, 2355017, 6361812, 7892212.
- (9E)-octadecenoyl-CoA + L-carnitine <-> (9E)-octadecenoylcarnitine + CoA in the cytosol. MAR02666 (EC 2.3.1.21), encoded by CPT1A or CPT1C or CPT1B.
- (7Z)-octadecenoyl-CoA + L-carnitine <-> CoA + octadecenoylcarnitine(11) in the cytosol. MAR02669 (EC 2.3.1.21), encoded by CPT1A or CPT1C or CPT1B.
- (6Z,9Z)-octadecadienoyl-CoA + L-carnitine <-> (6Z,9Z)-octadecadienoylcarnitine + CoA in the cytosol. MAR02672 (EC 2.3.1.21), encoded by CPT1A or CPT1C or CPT1B.
- CoA + nonadecanoylcarnitine <-> L-carnitine + nonadecanoyl-CoA in the cytosol. MAR02675 (EC 2.3.1.21), encoded by CPT1A or CPT1C or CPT1B.
- CoA + eicosanoylcarnitine <-> eicosanoyl-CoA + L-carnitine in the cytosol. MAR02678 (EC 2.3.1.21), encoded by CPT1A or CPT1C or CPT1B.
- (13Z)-eicosenoyl-CoA + L-carnitine <-> CoA + eicosenoylcarnitine(7) in the cytosol. MAR02681 (EC 2.3.1.21), encoded by CPT1A or CPT1C or CPT1B.
- (11Z)-eicosenoyl-CoA + L-carnitine <-> CoA + eicosenoylcarnitine(9) in the cytosol. MAR02684 (EC 2.3.1.21), encoded by CPT1A or CPT1C or CPT1B.
- 9-eicosenoyl-CoA + L-carnitine <-> CoA + eicosenoylcarnitine(11) in the cytosol. MAR02687 (EC 2.3.1.21), encoded by CPT1A or CPT1C or CPT1B.
- (8Z,11Z)-eicosadienoyl-CoA + L-carnitine <-> (8Z,11Z)-eicosadienoylcarnitine + CoA in the cytosol. MAR02690 (EC 2.3.1.21), encoded by CPT1A or CPT1C or CPT1B.
- (5Z,8Z,11Z)-eicosatrienoyl-CoA + L-carnitine <-> (5Z,8Z,11Z)-eicosatrienoylcarnitine + CoA in the cytosol. MAR02693 (EC 2.3.1.21), encoded by CPT1A or CPT1C or CPT1B.
- CoA + heneicosanoylcarnitine <-> heneicosanoyl-CoA + L-carnitine in the cytosol. MAR02699 (EC 2.3.1.21), encoded by CPT1A or CPT1C or CPT1B.
- CoA + docosanoylcarnitine <-> docosanoyl-CoA + L-carnitine in the cytosol. MAR02702 (EC 2.3.1.21), encoded by CPT1A or CPT1C or CPT1B.
- (13Z)-docosenoyl-CoA + L-carnitine <-> CoA + docosenoylcarnitine in the cytosol. MAR02705 (EC 2.3.1.21), encoded by CPT1A or CPT1C or CPT1B.
- (11Z)-docosenoyl-CoA + L-carnitine <-> CoA + docosenoylcarnitine(11) in the cytosol. MAR02708 (EC 2.3.1.21), encoded by CPT1A or CPT1C or CPT1B.
- CoA + octadecatrienoylcarnitine <-> L-carnitine + linolenoyl-CoA in the cytosol. MAR02711 (EC 2.3.1.21), encoded by CPT1A or CPT1C or CPT1B.
- (6Z,9Z,12Z,15Z)-octadecatetraenoyl-CoA + L-carnitine <-> (6Z,9Z,12Z,15Z)-octadecatetraenoylcarnitine + CoA in the cytosol. MAR02714 (EC 2.3.1.21), encoded by CPT1A or CPT1C or CPT1B.
- (8Z,11Z,14Z,17Z)-eicosatetraenoyl-CoA + L-carnitine <-> (8Z,11Z,14Z,17Z)-eicosatetraenoylcarnitine + CoA in the cytosol. MAR02717 (EC 2.3.1.21), encoded by CPT1A or CPT1C or CPT1B.
- (5Z,8Z,11Z,14Z,17Z)-eicosapentaenoyl-CoA + L-carnitine <-> (5Z,8Z,11Z,14Z,17Z)-eicosapentaenoylcarnitine + CoA in the cytosol. MAR02720 (EC 2.3.1.21), encoded by CPT1A or CPT1C or CPT1B.
- (7Z,10Z,13Z,16Z,19Z)-docosapentaenoyl-CoA + L-carnitine <-> (7Z,10Z,13Z,16Z,19Z)-docosapentaenoylcarnitine + CoA in the cytosol. MAR02726 (EC 2.3.1.21), encoded by CPT1A or CPT1C or CPT1B.
- (4Z,7Z,10Z,13Z,16Z,19Z)-docosahexaenoyl-CoA + L-carnitine <-> CoA + docosahexaenoylcarnitine in the cytosol. MAR02730 (EC 2.3.1.21), encoded by CPT1A or CPT1C or CPT1B.
- (11Z,14Z,17Z)-eicosatrienoyl-CoA + L-carnitine <-> (11Z,14Z,17Z)-eicosatrienoylcarnitine + CoA in the cytosol. MAR02733 (EC 2.3.1.21), encoded by CPT1A or CPT1C or CPT1B.
- 13,16,19-docosatrienoyl-CoA + L-carnitine <-> 13,16,19-docosatrienoylcarnitine + CoA in the cytosol. MAR02736 (EC 2.3.1.21), encoded by CPT1A or CPT1C or CPT1B.
- 10,13,16,19-docosatetraenoyl-CoA + L-carnitine <-> 10,13,16,19-docosatetraenoylcarnitine + CoA in the cytosol. MAR02739 (EC 2.3.1.21), encoded by CPT1A or CPT1C or CPT1B.
- CoA + linoleic-carnitine <-> L-carnitine + linoleoyl-CoA in the cytosol. MAR02742 (EC 2.3.1.21), encoded by CPT1A or CPT1C or CPT1B. PMID 1735445, 1988962, 2355017, 6361812, 7892212. KEGG R01923; MetaNetX MNXR107232.
- CoA + gamma-linolenoylcarnitine <-> gamma-linolenoyl-CoA + L-carnitine in the cytosol. MAR02746 (EC 2.3.1.21), encoded by CPT1A or CPT1C or CPT1B.
- CoA + eicosatrienoylcarnitine <-> dihomo-gamma-linolenoyl-CoA + L-carnitine in the cytosol. MAR02752 (EC 2.3.1.21), encoded by CPT1A or CPT1C or CPT1B.
- arachidonyl-carnitine + CoA <-> arachidonyl-CoA + L-carnitine in the cytosol. MAR02755 (EC 2.3.1.21), encoded by CPT1A or CPT1C or CPT1B. PMID 1735445, 1988962, 2355017, 6361812, 7892212. KEGG R01923; MetaNetX MNXR107232, MNXR96400.
- (7Z,10Z,13Z,16Z)-docosatetraenoyl-CoA + L-carnitine <-> CoA + ocosatetraenoylcarnitine in the cytosol. MAR02759 (EC 2.3.1.21), encoded by CPT1A or CPT1C or CPT1B.
- (4Z,7Z,10Z,13Z,16Z)-docosapentaenoyl-CoA + L-carnitine <-> (4Z,7Z,10Z,13Z,16Z)-docosapentaenoylcarnitine + CoA in the cytosol. MAR02762 (EC 2.3.1.21), encoded by CPT1A or CPT1C or CPT1B.
- (11Z,14Z)-eicosadienoyl-CoA + L-carnitine <-> CoA + eicosadienoylcarnitine in the cytosol. MAR02768 (EC 2.3.1.21), encoded by CPT1A or CPT1C or CPT1B.
- (13Z,16Z)-docosadienoyl-CoA + L-carnitine <-> (13Z,16Z)-docosadienoylcarnitine + CoA + H+ in the cytosol. MAR02771 (EC 2.3.1.21), encoded by CPT1A or CPT1C or CPT1B.
- 10,13,16-docosatrienoyl-CoA + L-carnitine <-> 10,13,16-docosatrienoylcarnitine + CoA in the cytosol. MAR02774 (EC 2.3.1.21), encoded by CPT1A or CPT1C or CPT1B.
- 12,15,18,21-tetracosatetraenoyl-CoA + L-carnitine <-> 12,15,18,21-tetracosatetraenoylcarnitine + CoA in the cytosol. MAR02877 (EC 2.3.1.21), encoded by CPT1A or CPT1C or CPT1B.
- CoA + L-octanoylcarnitine <-> L-carnitine + octanoyl-CoA in the cytosol. MAR03032 (EC 2.3.1.21), encoded by CPT1A or CPT1C or CPT1B. PMID 1735445, 1988962, 2355017, 6361812, 7892212. KEGG R03779.
- 4(R),8-dimethyl-nonanoyl-CoA + L-carnitine <-> 4,8-dimethylnonanoylcarnitine + CoA in the cytosol. MAR03521, no gene assigned. MetaNetX MNXR96377.